AGORA2 Helicobacter pylori Hp P 1b: ROS detoxification
Organism: Helicobacter pylori Hp P 1b
3 reactions and 7 genes.
Reactions are grouped by the subsystem they have in other AGORA2 strains.

reaction | equation | compartment | EC | gene rule | PMID
Superoxide Dismutase | 2 proton + 2 superoxide => Hydrogen peroxide + O2 | cytoplasm | 1.15.1.1 | AYS57_RS03580 | -
hydrogen peroxide reductase (thioredoxin) | Hydrogen peroxide + Reduced thioredoxin => 2 Water + Oxidized thioredoxin | cytoplasm | 1.11.1.7 | AYS57_RS05455 or AYS57_RS00275 | -
Hydrogen-Peroxide:Hydrogen-Peroxide Oxidoreductase Ec:1.11.1.6 | 2 Hydrogen peroxide => 2 Water + O2 | cytoplasm | 1.11.1.6 | AYS57_RS05695 or WP_000247377.1 or WP_000719582.1 or AYS57_RS03485 or AYS57_RS05695 or WP_000247377.1 or WP_000719582.1 or AYS57_RS03485 | -

Genes: AYS57_RS03580, AYS57_RS05455, AYS57_RS00275, AYS57_RS05695, WP_000247377.1, WP_000719582.1, AYS57_RS03485